Andres (Talon-Jost/SynCom): diethylphosphate degradation
Organism: an organism or community that the file does not name
5 reactions and 4 genes.

reaction | equation | compartment | EC | gene rule | PMID
rxn00743_c0: Glycerone phosphate phosphohydrolase (alkaline optimum) | H2O + Glycerone-phosphate → Phosphate + Glycerone | cytosol | 3.1.3.2 | gnl_DSMZ_unitig_0_quiver_consensus_1357004_1357747 or gnl_DSMZ_unitig_0_quiver_consensus_3845212_3844103 or gnl_DSMZ_unitig_0_quiver_consensus_3846544_3845435 or gnl_DSMZ_unitig_0_quiver_consensus_5978647_5980140 | -
rxn01539_c0: thiamin monophosphate phosphohydrolase | H2O + Thiamine phosphate → Phosphate + Thiamin | cytosol | 3.1.3.2 | gnl_DSMZ_unitig_0_quiver_consensus_1357004_1357747 or gnl_DSMZ_unitig_0_quiver_consensus_3845212_3844103 or gnl_DSMZ_unitig_0_quiver_consensus_3846544_3845435 or gnl_DSMZ_unitig_0_quiver_consensus_5978647_5980140 | -
rxn02166_c0: 4-Nitrophenyl phosphate phosphohydrolase | H2O + 4-Nitrophenyl phosphate → Phosphate + PNP | cytosol | 3.1.3.2 | gnl_DSMZ_unitig_0_quiver_consensus_1357004_1357747 or gnl_DSMZ_unitig_0_quiver_consensus_3845212_3844103 or gnl_DSMZ_unitig_0_quiver_consensus_3846544_3845435 or gnl_DSMZ_unitig_0_quiver_consensus_5978647_5980140 | -
rxn03167_c0: 2-Amino-4-hydroxy-6-(erythro-1,2,3-trihydroxypropyl) dihydropteridine triphosphate phosphohydrolase (alkaline optimum) | 3 H2O + 7,8-Dihydroneopterin 3'-triphosphate → 3 Phosphate + 2 H+ + Dihydroneopterin | cytosol | 3.1.3.2, 3.1.3.1 | gnl_DSMZ_unitig_0_quiver_consensus_1357004_1357747 or gnl_DSMZ_unitig_0_quiver_consensus_3845212_3844103 or gnl_DSMZ_unitig_0_quiver_consensus_3846544_3845435 or gnl_DSMZ_unitig_0_quiver_consensus_5978647_5980140 | -
rxn25123_c0: alkaline phosphatase | H2O + ethylphosphate → Phosphate + Ethanol | cytosol | 3.1.3.2, 3.1.3.1 | gnl_DSMZ_unitig_0_quiver_consensus_1357004_1357747 or gnl_DSMZ_unitig_0_quiver_consensus_3845212_3844103 or gnl_DSMZ_unitig_0_quiver_consensus_3846544_3845435 or gnl_DSMZ_unitig_0_quiver_consensus_5978647_5980140 | -

Genes: gnl_DSMZ_unitig_0_quiver_consensus_1357004_1357747, gnl_DSMZ_unitig_0_quiver_consensus_3845212_3844103, gnl_DSMZ_unitig_0_quiver_consensus_3846544_3845435, gnl_DSMZ_unitig_0_quiver_consensus_5978647_5980140